Transport, Inner Membrane in Cupriavidus gilardii CR3
Subsystem of KBase model GCF_001281465.1, a genome-scale metabolic model of Cupriavidus gilardii CR3. It holds 38 reactions and 83 genes.
The model file names no subsystems; reactions are grouped by the subsystem or pathway that their identifiers have in BiGG, VMH, KEGG or MetaCyc, so a group may be only a fragment of its pathway.

1. Cob(1)alamin transport via ABC system, EC 3.6.3.33
   H2O [cytosol] + ATP [cytosol] + Cbl [extracellular space] -> ADP [cytosol] + Phosphate [cytosol] + H+ [cytosol] + Cbl [cytosol]
   Genes: CR3_RS02425 and CR3_RS21030 and CR3_RS21025 and CR3_RS02390 and CR3_RS02395

2. D-glucosamine transport via PEP:Pyr PTS
   Phosphoenolpyruvate [cytosol] + GLUM [extracellular space] <-> Pyruvate [cytosol] + D-Glucosamine phosphate [cytosol]
   Genes: CR3_RS01390

3. D-fructose transport via PEP:Pyr PTS
   Phosphoenolpyruvate [cytosol] + D-Fructose [extracellular space] <-> Pyruvate [cytosol] + D-fructose-1-phosphate [cytosol]
   Genes: CR3_RS01390

4. mannitol transport via PEP:Pyr PTS
   Phosphoenolpyruvate [cytosol] + D-Mannitol [extracellular space] <-> Pyruvate [cytosol] + D-mannitol-1-phosphate [cytosol]
   Genes: CR3_RS01390

5. maltose transport via PEP:Pyr PTS
   Phosphoenolpyruvate [cytosol] + Maltose [extracellular space] <-> Pyruvate [cytosol] + maltose-6-phosphate [cytosol]
   Genes: CR3_RS15245 or CR3_RS01390

6. sucrose transport via PEP:Pyr PTS
   Phosphoenolpyruvate [cytosol] + Sucrose [extracellular space] <-> Pyruvate [cytosol] + 6-Phosphosucrose [cytosol]
   Genes: CR3_RS01390

7. Galactitol transport via PEP:Pyr PTS
   Phosphoenolpyruvate [cytosol] + Dulcose [extracellular space] <-> Pyruvate [cytosol] + Galactitol 1-phosphate [cytosol]
   Genes: CR3_RS01390

8. N-Acetyl-D-glucosamine transport via PEP:Pyr PTS
   Phosphoenolpyruvate [cytosol] + N-Acetyl-D-glucosamine [extracellular space] <-> Pyruvate [cytosol] + N-Acetyl-D-glucosamine 6-phosphate [cytosol]
   Genes: CR3_RS01390

9. arbutin transport via PEP:Pyr PTS
   Phosphoenolpyruvate [cytosol] + Ursin [extracellular space] <-> Pyruvate [cytosol] + Arbutin-6P [cytosol]
   Genes: CR3_RS01390

10. D-sorbitol transport via PEP:Pyr PTS
   Phosphoenolpyruvate [cytosol] + Sorbitol [extracellular space] <-> Pyruvate [cytosol] + Sorbitol 6-phosphate [cytosol]
   Genes: CR3_RS01390

11. D-mannose transport via PEP:Pyr PTS
   Phosphoenolpyruvate [cytosol] + D-Mannose [extracellular space] <-> Pyruvate [cytosol] + D-mannose-6-phosphate [cytosol]
   Genes: CR3_RS01390

12. D-glucose transport via PEP:Pyr PTS
   D-Glucose [extracellular space] + Phosphoenolpyruvate [cytosol] <-> Pyruvate [cytosol] + D-glucose-6-phosphate [cytosol]
   Genes: CR3_RS01390

13. trehalose transport via PEP:Pyr PTS
   Phosphoenolpyruvate [cytosol] + TRHL [extracellular space] <-> Pyruvate [cytosol] + Trehalose 6-phosphate [cytosol]
   Genes: CR3_RS01390

14. ATP phosphohydrolase (glycerol-3-phosphate-importing), EC 3.6.3.20, 7.6.2.j
   H2O [cytosol] + ATP [cytosol] + Glycerol-3-phosphate [extracellular space] -> ADP [cytosol] + Phosphate [cytosol] + H+ [cytosol] + Glycerol-3-phosphate [cytosol]
   Genes: (CR3_RS09610 and CR3_RS09615 and CR3_RS08925) or CR3_RS08940 or (CR3_RS14700 and CR3_RS08930 and CR3_RS09600) or (CR3_RS09590 and CR3_RS08935 and CR3_RS09605)

15. Na+/glutamate symport
   L-Glutamate [extracellular space] + Na+ [extracellular space] <-> L-Glutamate [cytosol] + Na+ [cytosol]
   Genes: CR3_RS19265

16. nonpolar-amino-acid-transporting ATPase, EC 3.6.3.22
   H2O [cytosol] + ATP [cytosol] + L-Leucine [extracellular space] -> ADP [cytosol] + Phosphate [cytosol] + H+ [cytosol] + L-Leucine [cytosol]
   Genes: (CR3_RS17500 and CR3_RS16025 and CR3_RS21440 and CR3_RS07965 and CR3_RS15085 and CR3_RS01270 and CR3_RS11920 and CR3_RS16075 and CR3_RS15130 and CR3_RS16345) or (CR3_RS07985 and CR3_RS21430 and CR3_RS16880 and CR3_RS15705 and CR3_RS11940 and CR3_RS16365) or (CR3_RS07975 and CR3_RS15115 and CR3_RS11930 and CR3_RS01260 and CR3_RS05940 and CR3_RS21435 and CR3_RS17490 and CR3_RS16355) or (CR3_RS16350 and CR3_RS01250 and CR3_RS16890 and CR3_RS16070 and CR3_RS16020 and CR3_RS11925) or (CR3_RS16360 and CR3_RS11935 and CR3_RS17485 and CR3_RS15095 and CR3_RS01255 and CR3_RS21435 and CR3_RS16900 and CR3_RS15120)

17. nonpolar-amino-acid-transporting ATPase, EC 3.6.3.22
   H2O [cytosol] + ATP [cytosol] + L-Methionine [extracellular space] -> ADP [cytosol] + Phosphate [cytosol] + L-Methionine [cytosol] + H+ [cytosol]
   Genes: CR3_RS03800 and CR3_RS20130 and CR3_RS03805

18. ethanesulfonate transport via ABC system
   H2O [cytosol] + ATP [cytosol] + ethanesulfonate [extracellular space] -> ADP [cytosol] + Phosphate [cytosol] + H+ [cytosol] + ethanesulfonate [cytosol]
   Genes: CR3_RS11890 and CR3_RS21285 and CR3_RS19205 and CR3_RS19210 and CR3_RS21270 and CR3_RS21050

19. ATP phosphohydrolase (taurine-importing), EC 3.6.3.36, 3.A.1.17.-
   H2O [cytosol] + ATP [cytosol] + Taurine [extracellular space] -> ADP [cytosol] + Phosphate [cytosol] + H+ [cytosol] + Taurine [cytosol]
   Genes: (CR3_RS11890 and CR3_RS21285 and CR3_RS19205 and CR3_RS19210 and CR3_RS21270 and CR3_RS21050) or (CR3_RS21255 and CR3_RS19200) or (CR3_RS19985 and CR3_RS22320) or (CR3_RS19980 and CR3_RS22325) or (CR3_RS22315 and CR3_RS19990)

20. spermidine transport via ABC system, EC 3.6.3.31
   H2O [cytosol] + ATP [cytosol] + Spermidine [extracellular space] -> ADP [cytosol] + Phosphate [cytosol] + H+ [cytosol] + Spermidine [cytosol]
   Genes: CR3_RS19705

21. D-methionine transport via ABC system, EC 7.4.2.j
   H2O [cytosol] + ATP [cytosol] + D-Methionine [extracellular space] -> ADP [cytosol] + Phosphate [cytosol] + H+ [cytosol] + D-Methionine [cytosol]
   Genes: CR3_RS20130 and CR3_RS03800 and CR3_RS03805

22. putrescine transport via ABC system, EC 3.6.3.31
   H2O [cytosol] + ATP [cytosol] + Putrescine [extracellular space] -> ADP [cytosol] + Phosphate [cytosol] + H+ [cytosol] + Putrescine [cytosol]
   Genes: CR3_RS19705

23. ATP phosphohydrolase (disaccharide-importing), EC 3.6.3.18
   H2O [cytosol] + ATP [cytosol] + Amylotriose [extracellular space] -> ADP [cytosol] + Phosphate [cytosol] + H+ [cytosol] + Amylotriose [cytosol]
   Genes: CR3_RS15245

24. ATP phosphohydrolase (polar-amino-acid-importing), EC 3.6.3.21
   H2O [cytosol] + ATP [cytosol] + L-Aspartate [extracellular space] -> ADP [cytosol] + Phosphate [cytosol] + L-Aspartate [cytosol] + H+ [cytosol]
   Genes: CR3_RS03375 and CR3_RS02145 and CR3_RS02130 and CR3_RS02135 and CR3_RS21980 and CR3_RS02140

25. Maltose-ABC transport, EC 3.6.3.18, 3.6.3.19, 3.A.1.1.-
   H2O [cytosol] + ATP [cytosol] + Maltose [extracellular space] -> ADP [cytosol] + Phosphate [cytosol] + H+ [cytosol] + Maltose [cytosol]
   Genes: CR3_RS15245

26. acetoacetate transport via proton symport
   H+ [extracellular space] + Acetoacetate [extracellular space] <-> H+ [cytosol] + Acetoacetate [cytosol]
   Genes: CR3_RS19385

27. Butyrate transport via proton symport, reversible
   H+ [extracellular space] + Butyrate [extracellular space] <-> H+ [cytosol] + Butyrate [cytosol]
   Genes: CR3_RS19385

28. ATP phosphohydrolase (polar-amino-acid-importing), EC 3.6.3.21
   H2O [cytosol] + ATP [cytosol] + L-Glutamate [extracellular space] -> ADP [cytosol] + Phosphate [cytosol] + L-Glutamate [cytosol] + H+ [cytosol]
   Genes: CR3_RS03375 and CR3_RS02145 and CR3_RS02130 and CR3_RS02135 and CR3_RS21980 and CR3_RS02140

29. Isethionate transport via ABC system
   H2O [cytosol] + ATP [cytosol] + Isethionate [extracellular space] -> ADP [cytosol] + Phosphate [cytosol] + H+ [cytosol] + Isethionate [cytosol]
   Genes: CR3_RS11890 and CR3_RS21285 and CR3_RS19205 and CR3_RS19210 and CR3_RS21270 and CR3_RS21050

30. butanesulfonate transport via ABC system
   H2O [cytosol] + ATP [cytosol] + butanesulfonate [extracellular space] -> ADP [cytosol] + Phosphate [cytosol] + H+ [cytosol] + butanesulfonate [cytosol]
   Genes: CR3_RS11890 and CR3_RS21285 and CR3_RS19205 and CR3_RS19210 and CR3_RS21270 and CR3_RS21050

31. Glycine betaine transport via ABC system, EC 3.A.1.12.-
   H2O [cytosol] + ATP [cytosol] + BET [extracellular space] -> ADP [cytosol] + Phosphate [cytosol] + H+ [cytosol] + BET [cytosol]
   Genes: CR3_RS04095 or CR3_RS07780

32. nonpolar-amino-acid-transporting ATPase, EC 3.6.3.22
   H2O [cytosol] + ATP [cytosol] + L-Proline [extracellular space] -> ADP [cytosol] + Phosphate [cytosol] + H+ [cytosol] + L-Proline [cytosol]
   Genes: CR3_RS04095 or CR3_RS07780

33. manganese transport in via proton symport, EC 2.A.55.-.-
   Mn2+ [extracellular space] + H+ [extracellular space] -> Mn2+ [cytosol] + H+ [cytosol]
   Genes: CR3_RS06705

34. sulfoacetate transport via ABC system
   H2O [cytosol] + ATP [cytosol] + Sulfoacetate [extracellular space] -> ADP [cytosol] + Phosphate [cytosol] + H+ [cytosol] + Sulfoacetate [cytosol]
   Genes: CR3_RS11890 and CR3_RS21285 and CR3_RS19205 and CR3_RS19210 and CR3_RS21270 and CR3_RS21050

35. maltohexaose transport via ABC system
   H2O [cytosol] + ATP [cytosol] + Maltohexaose [extracellular space] -> ADP [cytosol] + Phosphate [cytosol] + H+ [cytosol] + Maltohexaose [cytosol]
   Genes: CR3_RS15245

36. nonpolar-amino-acid-transporting ATPase, EC 3.6.3.22
   H2O [cytosol] + ATP [cytosol] + L-Isoleucine [extracellular space] -> ADP [cytosol] + Phosphate [cytosol] + H+ [cytosol] + L-Isoleucine [cytosol]
   Genes: (CR3_RS17500 and CR3_RS16025 and CR3_RS21440 and CR3_RS07965 and CR3_RS15085 and CR3_RS01270 and CR3_RS11920 and CR3_RS16075 and CR3_RS15130 and CR3_RS16345) or (CR3_RS07985 and CR3_RS21430 and CR3_RS16880 and CR3_RS15705 and CR3_RS11940 and CR3_RS16365) or (CR3_RS07975 and CR3_RS15115 and CR3_RS11930 and CR3_RS01260 and CR3_RS05940 and CR3_RS21435 and CR3_RS17490 and CR3_RS16355) or (CR3_RS16350 and CR3_RS01250 and CR3_RS16890 and CR3_RS16070 and CR3_RS16020 and CR3_RS11925) or (CR3_RS16360 and CR3_RS11935 and CR3_RS17485 and CR3_RS15095 and CR3_RS01255 and CR3_RS21435 and CR3_RS16900 and CR3_RS15120)

37. methanesulfonate transport via ABC system
   H2O [cytosol] + ATP [cytosol] + methanesulfonate [extracellular space] -> ADP [cytosol] + Phosphate [cytosol] + H+ [cytosol] + methanesulfonate [cytosol]
   Genes: CR3_RS11890 and CR3_RS21285 and CR3_RS19205 and CR3_RS19210 and CR3_RS21270 and CR3_RS21050

38. nonpolar-amino-acid-transporting ATPase, EC 3.6.3.22
   H2O [cytosol] + ATP [cytosol] + L-Valine [extracellular space] -> ADP [cytosol] + Phosphate [cytosol] + H+ [cytosol] + L-Valine [cytosol]
   Genes: (CR3_RS17500 and CR3_RS16025 and CR3_RS21440 and CR3_RS07965 and CR3_RS15085 and CR3_RS01270 and CR3_RS11920 and CR3_RS16075 and CR3_RS15130 and CR3_RS16345) or (CR3_RS07985 and CR3_RS21430 and CR3_RS16880 and CR3_RS15705 and CR3_RS11940 and CR3_RS16365) or (CR3_RS07975 and CR3_RS15115 and CR3_RS11930 and CR3_RS01260 and CR3_RS05940 and CR3_RS21435 and CR3_RS17490 and CR3_RS16355) or (CR3_RS16350 and CR3_RS01250 and CR3_RS16890 and CR3_RS16070 and CR3_RS16020 and CR3_RS11925) or (CR3_RS16360 and CR3_RS11935 and CR3_RS17485 and CR3_RS15095 and CR3_RS01255 and CR3_RS21435 and CR3_RS16900 and CR3_RS15120)

Genes: CR3_RS02425, CR3_RS21030, CR3_RS21025, CR3_RS02390, CR3_RS02395, CR3_RS01390, CR3_RS09610, CR3_RS09615, CR3_RS08925, CR3_RS08940, CR3_RS14700, CR3_RS08930, CR3_RS09600, CR3_RS09590, CR3_RS08935, CR3_RS09605, CR3_RS19265, CR3_RS17500, CR3_RS16025, CR3_RS21440, CR3_RS07965, CR3_RS15085, CR3_RS01270, CR3_RS11920, CR3_RS16075, CR3_RS15130, CR3_RS16345, CR3_RS07985, CR3_RS21430, CR3_RS16880, CR3_RS15705, CR3_RS11940, CR3_RS16365, CR3_RS07975, CR3_RS15115, CR3_RS11930, CR3_RS01260, CR3_RS05940, CR3_RS21435, CR3_RS17490, CR3_RS16355, CR3_RS16350, CR3_RS01250, CR3_RS16890, CR3_RS16070, CR3_RS16020, CR3_RS11925, CR3_RS16360, CR3_RS11935, CR3_RS17485, CR3_RS15095, CR3_RS01255, CR3_RS16900, CR3_RS15120, CR3_RS15245, CR3_RS03800, CR3_RS20130, CR3_RS03805, CR3_RS11890, CR3_RS21285, CR3_RS19205, CR3_RS19210, CR3_RS21270, CR3_RS21050, CR3_RS21255, CR3_RS19200, CR3_RS19985, CR3_RS22320, CR3_RS19980, CR3_RS22325, CR3_RS22315, CR3_RS19990, CR3_RS19705, CR3_RS03375, CR3_RS02145, CR3_RS02130, CR3_RS02135, CR3_RS21980, CR3_RS02140, CR3_RS19385, CR3_RS04095, CR3_RS07780, CR3_RS06705